Cardiolipin Biosynthesis CL(18:1(9Z)/22:5(4Z,7Z,10Z,13Z,16Z)/22:5(7Z,10Z,13Z,16Z,19Z)/20:4(5Z,8Z,11Z,14Z)) (SMP0029191, PW030068)

Organism: Homo sapiens
Category: Metabolic

Steps:
1. NADH + Dihydroxyacetone phosphate + Hydrogen Ion => NAD + Glycerol 3-phosphate; catalyst: Glycerol-3-phosphate dehydrogenase [NAD(+)], cytoplasmic (GPD1)
2. Oleoyl-CoA + Glycerol 3-phosphate => Coenzyme A + LPA(18:1(9Z)/0:0); catalyst: Glycerol-3-phosphate acyltransferase 1, mitochondrial (GPAM)
3. Osbondoyl-CoA + LPA(18:1(9Z)/0:0) => Coenzyme A + PA(18:1(9Z)/22:5(4Z,7Z,10Z,13Z,16Z)); catalyst: 1-acyl-sn-glycerol-3-phosphate acyltransferase epsilon (AGPAT5)
4. Cytidine triphosphate + PA(18:1(9Z)/22:5(4Z,7Z,10Z,13Z,16Z)) => CDP-DG(18:1(9Z)/22:5(4Z,7Z,10Z,13Z,16Z)) + Pyrophosphate; catalyst: Phosphatidate cytidylyltransferase 2 (CDS2); EC 2.7.7.41
5. CDP-DG(18:1(9Z)/22:5(4Z,7Z,10Z,13Z,16Z)) + Glycerol 3-phosphate => Cytidine monophosphate + PGP(18:1(9Z)/22:5(4Z,7Z,10Z,13Z,16Z)); catalyst: CDP-diacylglycerol--glycerol-3-phosphate 3-phosphatidyltransferase, mitochondrial (PGS1); EC 2.7.8.5
6. Water + PGP(18:1(9Z)/22:5(4Z,7Z,10Z,13Z,16Z)) => PG(18:1(9Z)/22:5(4Z,7Z,10Z,13Z,16Z)) + Phosphate; catalyst: Phosphatidylglycerophosphatase and protein-tyrosine phosphatase 1 (PTPMT1)
7. CDP-DG(22:5(7Z,10Z,13Z,16Z,19Z)/20:4(5Z,8Z,11Z,14Z)) + PG(18:1(9Z)/22:5(4Z,7Z,10Z,13Z,16Z)) => Cytidine monophosphate + CL(18:1(9Z)/22:5(4Z,7Z,10Z,13Z,16Z)/22:5(7Z,10Z,13Z,16Z,19Z)/20:4(5Z,8Z,11Z,14Z)); catalyst: Cardiolipin synthase (CRLS1)

Linked pathways:
Glycolysis via Dihydroxyacetone phosphate

Proteins:
Phosphatidate cytidylyltransferase 2 (CDS2, O95674); Cardiolipin synthase (CRLS1, Q9UJA2); CDP-diacylglycerol--glycerol-3-phosphate 3-phosphatidyltransferase, mitochondrial (PGS1, Q32NB8); Glycerol-3-phosphate acyltransferase 1, mitochondrial (GPAM, Q9HCL2); Glycerol-3-phosphate dehydrogenase [NAD(+)], cytoplasmic (GPD1, P21695); Phosphatidylglycerophosphatase and protein-tyrosine phosphatase 1 (PTPMT1, Q8WUK0); 1-acyl-sn-glycerol-3-phosphate acyltransferase epsilon (AGPAT5, Q9NUQ2)

Metabolites:
CDP-DG(18:1(9Z)/22:5(4Z,7Z,10Z,13Z,16Z)); CDP-DG(22:5(7Z,10Z,13Z,16Z,19Z)/20:4(5Z,8Z,11Z,14Z)); CL(18:1(9Z)/22:5(4Z,7Z,10Z,13Z,16Z)/22:5(7Z,10Z,13Z,16Z,19Z)/20:4(5Z,8Z,11Z,14Z)); Coenzyme A; Cytidine monophosphate; Cytidine triphosphate; Dihydroxyacetone phosphate; Glycerol 3-phosphate; Hydrogen Ion; LPA(18:1(9Z)/0:0); NAD; NADH; Oleoyl-CoA; Osbondoyl-CoA; PA(18:1(9Z)/22:5(4Z,7Z,10Z,13Z,16Z)); PG(18:1(9Z)/22:5(4Z,7Z,10Z,13Z,16Z)); PGP(18:1(9Z)/22:5(4Z,7Z,10Z,13Z,16Z)); Phosphate; Pyrophosphate; Water

Summary:
Cardiolipin (CL) is an important component of the inner mitochondrial membrane where it constitutes about 20% of the total lipid composition. It is essential for the optimal function of numerous enzymes that are involved in mitochondrial energy metabolism. (Wikipedia) Cardiolipin biosynthesis occurs mainly in the mitochondria, but there also exists an alternative synthesis route for CDP-diacylglycerol that takes place in the endoplasmic reticulum. This second route may supplement this pathway. All membrane-localized enzymes are coloured dark green in the image. First, dihydroxyacetone phosphate (or glycerone phosphate) from glycolysis is used by the cytosolic enzyme glycerol-3-phosphate dehydrogenase [NAD(+)] to synthesize sn-glycerol 3-phosphate. Second, the mitochondrial outer membrane enzyme glycerol-3-phosphate acyltransferase esterifies an acyl-group to the sn-1 position of sn-glycerol 3-phosphate to form 1-acyl-sn-glycerol 3-phosphate (lysophosphatidic acid or LPA). Third, the enzyme 1-acyl-sn-glycerol-3-phosphate acyltransferase converts LPA into phosphatidic acid (PA or 1,2-diacyl-sn-glycerol 3-phosphate) by esterifying an acyl-group to the sn-2 position of the glycerol backbone. PA is then transferred to the inner mitochondrial membrane to continue cardiolipin synthesis. Fourth, magnesium-dependent phosphatidate cytidylyltransferase catalyzes the conversion of PA into CDP-diacylglycerol. Fifth, CDP-diacylglycerol--glycerol-3-phosphate 3-phosphatidyltransferase synthesizes phosphatidylglycerophosphate (PGP). Sixth, phosphatidylglycerophosphatase and protein-tyrosine phosphatase dephosphorylates PGP to form phosphatidylglycerol (PG). Last, cardiolipin synthase catalyzes the synthesis of cardiolipin by transferring a phosphatidyl group from a second CDP-diacylglycerol to PG. It requires a divalent metal cation cofactor.

References:
PMID 16678169, PMID 21173190, PMID 22409430, PMID 18238778, PMID 16460752, PMID 24549054, PMID 7772607, PMID 14702039, PMID 17974005